One subsystem of AGORA2 Streptococcus agalactiae GB00984, a genome-scale metabolic model of Streptococcus agalactiae GB00984, version 2.01: 128 reactions and 39 genes.

reaction | equation | compartment | EC | gene rule | PMID
14-methyl-hexa-decanoyl-ACP[acyl-carrier-protein] transferase | 14-methyl-hexa-decanoyl-ACP + CoA <=> acyl carrier protein + fa12coa,Anteiso-C17:0 CoA Anteisoheptadecanoyl-CoA | cytosol | 2.3.1.180 | SAG0375_RS118210 or WP_001045399.1 | -
2-methylbutanoyl-CoA[acyl-carrier-protein] transferase | 2-methylbutanoyl-CoA(4-) + acyl carrier protein <=> 2-methylbutanoyl-ACP,2-methylbutyryl-ACP + CoA | cytosol | 2.3.1.180 | SAG0375_RS118210 or WP_001045399.1 | -
12-methyl-tetra-decanoyl-ACP[acyl-carrier-protein] transferase | 12-methyl-tetra-decanoyl-ACP + CoA <=> acyl carrier protein + fa4coa,Anteiso-C15:0 CoA Anteisopentadecanoyl-CoA | cytosol | 2.3.1.180 | SAG0375_RS118210 or WP_001045399.1 | -
2-methylpropionyl-CoA[acyl-carrier-protein] transferase | acyl carrier protein + isobutyryl-CoA(4-) <=> 2-methylpropionyl-ACP,isobutyryl-ACP + CoA | cytosol | 2.3.1.180 | WP_001045399.1 or SAG0375_RS118210 | -
14-methyl-pentadecanoyl-ACP[acyl-carrier-protein] transferase | 14-methyl-pentadecanoyl-ACP + CoA <=> acyl carrier protein + fa6coa,Iso-C16:0 CoA Isohexadecanoyl-CoA | cytosol | 2.3.1.180 | WP_001045399.1 or SAG0375_RS118210 | -
15-methyl-hexa-decanoyl-ACP[acyl-carrier-protein] transferase | 15-methyl-hexa-decanoyl-ACP + CoA <=> acyl carrier protein + fa11coa, Iso-C17:0 CoA Isoheptadecanoyl-CoA | cytosol | 2.3.1.180 | SAG0375_RS118210 or WP_001045399.1 | -
13-methyl-tetra-decanoyl-ACP[acyl-carrier-protein] transferase | 13-methyl-tetra-decanoyl-ACP + CoA <=> acyl carrier protein + fa3coa,Iso-C15:0 CoA Isopentadecanoyl-CoA | cytosol | 2.3.1.180 | SAG0375_RS118210 or WP_001045399.1 | -
12-methyl-tridecanoyl-ACP[acyl-carrier-protein] transferase | 12-methyl-tridecanoyl-ACP + CoA <=> acyl carrier protein + fa1coa,Iso-C14:0 CoA Isotetradecanoyl-CoA | cytosol | 2.3.1.180 | SAG0375_RS118210 or WP_001045399.1 | -
3-methylbutanoyl-CoA[acyl-carrier-protein] transferase | acyl carrier protein + Isovaleryl-CoA <=> 3-methylbutanoyl-ACP,isovaleryl-ACP + CoA | cytosol | 2.3.1.180 | WP_001045399.1 or SAG0375_RS118210 | -
hexadecanoyl-ACP[acyl-carrier-protein] transferase | CoA + Palmitoyl-ACP (n-C16:0ACP) <=> acyl carrier protein + Palmitoyl-CoA (n-C16:0CoA) | cytosol | 2.3.1.180 | WP_001045399.1 or SAG0375_RS118210 | -
stearyl-ACP[acyl-carrier-protein] transferase | CoA + Octadecanoyl-ACP (n-C18:0ACP) <=> acyl carrier protein + Stearoyl-CoA (n-C18:0CoA) | cytosol | 2.3.1.180 | WP_001045399.1 or SAG0375_RS118210 | -
tetradecanoyl-ACP[acyl-carrier-protein] transferase | CoA + Myristoyl-ACP (n-C14:0ACP) <=> acyl carrier protein + Tetradecanoyl-CoA (n-C14:0CoA) | cytosol | 2.3.1.180 | WP_001045399.1 or SAG0375_RS118210 | -
myristoyl-1-acylglycerol-3-phosphate O-acyltransferase | 1-tetradecanoyl-sn-glycerol 3-phosphate + Tetradecanoyl-CoA (n-C14:0CoA) => CoA + 1,2-ditetradecanoyl-sn-glycerol 3-phosphate | cytosol | 2.3.1.51 | SAG0375_RS114975 | -
CDP-diacylglycerol synthetase (n-C14:0) | CTP + H+ + 1,2-ditetradecanoyl-sn-glycerol 3-phosphate => CDP-1,2-ditetradecanoylglycerol + Diphosphate | cytosol | 2.7.7.41 | SAG0375_RS118980 or QOR44_RS09075 | -
Phosphatidylglycerol synthase (n-C14:0) | CDP-1,2-ditetradecanoylglycerol + Glycerol 3-phosphate => CMP + H+ + Phosphatidylglycerophosphate (ditetradecanoyl, n-C14:0) | cytosol | 2.7.8.5 | SAG0375_RS117975 or WP_000976003.1 | -
phosphatidylglycerol phosphate phosphatase (n-C14:0) | H2O + Phosphatidylglycerophosphate (ditetradecanoyl, n-C14:0) => Phosphatidylglycerol (ditetradecanoyl, n-C14:0) + phosphate | cytosol | 3.1.3.27 | SAG0375_RS119840 | -
myristoyl-cardiolipin synthase | 2 Phosphatidylglycerol (ditetradecanoyl, n-C14:0) <=> cardiolipin (tetratetradecanoyl, n-C14:0) + Glycerol | cytosol | 2.7.8.- | SAG0375_RS121540 | -
palmitoyl-cardiolipin synthase | 2 Phosphatidylglycerol (dihexadecanoyl, n-C16:0) <=> cardiolipin (tetrahexadecanoyl, n-C16:0) + Glycerol | cytosol | 2.7.8.- | SAG0375_RS121540 | -
stearoyl-cardiolipin synthase | 2 Phosphatidylglycerol (dioctadecanoyl, n-C18:0) <=> cardiolipin (tetraoctadecanoyl, n-C18:0) + Glycerol | cytosol | 2.7.8.- | SAG0375_RS121540 | -
anteisopentadecanoyl-cardiolipin synthase | 2 Phosphatidylglycerol (12-methyl-tetradecanoyl, anteiso-C15) <=> cardiolipin (12-methyl-tetradecanoyl, anteiso-C15) + Glycerol | cytosol | 2.7.8.- | SAG0375_RS121540 | -
anteisoheptadecanoyl-cardiolipin synthase | 2 Phosphatidylglycerol (14-methyl-hexadecanoyl, anteiso-C17) <=> cardiolipin (14-methyl-hexadecanoyl, anteiso-C17) + Glycerol | cytosol | 2.7.8.- | SAG0375_RS121540 | -
isotetradecanoyl-cardiolipin synthase | 2 Phosphatidylglycerol (12-methyltridecanoyl, iso-C14) <=> cardiolipin (12-methyl-tridecanoyl, iso-C14) + Glycerol | cytosol | 2.7.8.- | SAG0375_RS121540 | -
isopentadecanoyl-cardiolipin synthase | 2 Phosphatidylglycerol (13-methyltetradecanoyl, iso-C15) <=> cardiolipin (13-methyl-tetradecanoyl, iso-C15) + Glycerol | cytosol | 2.7.8.- | SAG0375_RS121540 | -
isohexadecanoyl-cardiolipin synthase | 2 Phosphatidylglycerol (14-methylpentadecanoyl, iso-C16) <=> cardiolipin (14-methyl-pentadecanoyl, iso-C16) + Glycerol | cytosol | 2.7.8.- | SAG0375_RS121540 | -
isoheptadecanoyl-cardiolipin synthase | 2 Phosphatidylglycerol (15-methyl-hexadecanoyl, iso-C17) <=> cardiolipin (15-methyl-hexadecanoyl, iso-C17) + Glycerol | cytosol | 2.7.8.- | SAG0375_RS121540 | -
Glycerol dehydrogenase | Glycerol + NAD+ => glycerone + H+ + NADH | cytosol | 1.1.1.6 | (QOR44_RS01865 or SAG0375_RS118285 or SAG0375_RS119415 or QOR44_RS09470) or (SAG0375_RS118285 or QOR44_RS01865 or QOR44_RS09470 or SAG0375_RS119415) | -
Glycerol Kinase | ATP + Glycerol => ADP + Glycerol 3-phosphate + H+ | cytosol | 2.7.1.30 | SAG0375_RS118570 or glpK | -
glycerol-3-phosphate acyltransferase (C12:0) | Dodecanoyl-ACP (n-C12:0ACP) + Glycerol 3-phosphate => 1-acyl-sn-glycerol 3-phosphate(2-) + acyl carrier protein | cytosol | 2.3.1.15 | WP_001021323.1 or (SAG0375_RS117150 and SAG0375_RS120315) | -
1-tetradecanoyl-sn-glycerol 3-phosphate O-acyltransferase (n-C12:0) | 1-acyl-sn-glycerol 3-phosphate(2-) + Dodecanoyl-ACP (n-C12:0ACP) => acyl carrier protein + 1,2-didodecanoyl-sn-glycerol 3-phosphate | cytosol | 2.3.1.51 | SAG0375_RS114975 | -
CDP-diacylglycerol synthetase (n-C12:0) | CTP + H+ + 1,2-didodecanoyl-sn-glycerol 3-phosphate => CDP-1,2-didodecanoylglycerol + Diphosphate | cytosol | 2.7.7.41 | SAG0375_RS118980 or QOR44_RS09075 | -
Phosphatidylglycerol synthase (n-C12:0) | CDP-1,2-didodecanoylglycerol + Glycerol 3-phosphate => CMP + H+ + Phosphatidylglycerophosphate (didodecanoyl, n-C12:0) | cytosol | 2.7.8.5 | SAG0375_RS117975 or WP_000976003.1 | -
phosphatidylglycerol phosphate phosphatase (n-C14:0) | H2O + Phosphatidylglycerophosphate (didodecanoyl, n-C12:0) => Phosphatidylglycerol (didodecanoyl, n-C12:0) + phosphate | cytosol | 3.1.3.27 | SAG0375_RS119840 | -
glycerol-3-phosphate acyltransferase (C14:0) | Glycerol 3-phosphate + Myristoyl-ACP (n-C14:0ACP) => 1-tetradecanoyl-sn-glycerol 3-phosphate + acyl carrier protein | cytosol | 2.3.1.15 | WP_001021323.1 or (SAG0375_RS120315 and SAG0375_RS117150) | -
1-tetradecanoyl-sn-glycerol 3-phosphate O-acyltransferase (n-C14:0) | 1-tetradecanoyl-sn-glycerol 3-phosphate + Myristoyl-ACP (n-C14:0ACP) => acyl carrier protein + 1,2-ditetradecanoyl-sn-glycerol 3-phosphate | cytosol | 2.3.1.51 | SAG0375_RS114975 | -
glycerol-3-phosphate acyltransferase (C14:1) | Glycerol 3-phosphate + cis-tetradec-7-enoyl-[acyl-carrier protein] (n-C14:1) => 1-tetradec-7-enoyl-sn-glycerol 3-phosphate + acyl carrier protein | cytosol | 2.3.1.15 | WP_001021323.1 or (SAG0375_RS117150 and SAG0375_RS120315) | -
1-tetradec-7-enoyl-sn-glycerol 3-phosphate O-acyltransferase (n-C14:1) | 1-tetradec-7-enoyl-sn-glycerol 3-phosphate + cis-tetradec-7-enoyl-[acyl-carrier protein] (n-C14:1) => acyl carrier protein + 1,2-ditetradec-7-enoyl-sn-glycerol 3-phosphate | cytosol | 2.3.1.51 | SAG0375_RS114975 | -
CDP-diacylglycerol synthetase (n-C14:1) | CTP + H+ + 1,2-ditetradec-7-enoyl-sn-glycerol 3-phosphate => CDP-1,2-ditetradec-7-enoylglycerol + Diphosphate | cytosol | 2.7.7.41 | QOR44_RS09075 or SAG0375_RS118980 | -
Phosphatidylglycerol synthase (n-C14:1) | CDP-1,2-ditetradec-7-enoylglycerol + Glycerol 3-phosphate => CMP + H+ + Phosphatidylglycerophosphate (ditetradec-7-enoyl, n-C14:1) | cytosol | 2.7.8.5 | SAG0375_RS117975 or WP_000976003.1 | -
phosphatidylglycerol phosphate phosphatase (n-C14:1) | H2O + Phosphatidylglycerophosphate (ditetradec-7-enoyl, n-C14:1) => Phosphatidylglycerol (ditetradec-7-enoyl, n-C14:1) + phosphate | cytosol | 3.1.3.27 | SAG0375_RS119840 | -
glycerol-3-phosphate acyltransferase (C16:0) | Glycerol 3-phosphate + Palmitoyl-ACP (n-C16:0ACP) => 1-hexadecanoyl-sn-glycerol 3-phosphate + acyl carrier protein | cytosol | 2.3.1.15 | WP_001021323.1 or (SAG0375_RS117150 and SAG0375_RS120315) | -
palmitoyl-1-acylglycerol-3-phosphate O-acyltransferase | 1-hexadecanoyl-sn-glycerol 3-phosphate + Palmitoyl-CoA (n-C16:0CoA) => CoA + 1,2-dihexadecanoyl-sn-glycerol 3-phosphate | cytosol | 2.3.1.51 | SAG0375_RS114975 | -
CDP-diacylglycerol synthetase (n-C16:0) | CTP + H+ + 1,2-dihexadecanoyl-sn-glycerol 3-phosphate => CDP-1,2-dihexadecanoylglycerol + Diphosphate | cytosol | 2.7.7.41 | QOR44_RS09075 or SAG0375_RS118980 | -
Phosphatidylglycerol synthase (n-C16:0) | CDP-1,2-dihexadecanoylglycerol + Glycerol 3-phosphate => CMP + H+ + Phosphatidylglycerophosphate (dihexadecanoyl, n-C16:0) | cytosol | 2.7.8.5 | WP_000976003.1 or SAG0375_RS117975 | -
phosphatidylglycerol phosphate phosphatase (n-C16:0) | H2O + Phosphatidylglycerophosphate (dihexadecanoyl, n-C16:0) => Phosphatidylglycerol (dihexadecanoyl, n-C16:0) + phosphate | cytosol | 3.1.3.27 | SAG0375_RS119840 | -
1-hexadecanoyl-sn-glycerol 3-phosphate O-acyltransferase (n-C16:0) | 1-hexadecanoyl-sn-glycerol 3-phosphate + Palmitoyl-ACP (n-C16:0ACP) => acyl carrier protein + 1,2-dihexadecanoyl-sn-glycerol 3-phosphate | cytosol | 2.3.1.51 | SAG0375_RS114975 | -
glycerol-3-phosphate acyltransferase (C16:1) | Glycerol 3-phosphate + cis-hexadec-9-enoyl-[acyl-carrier protein] (n-C16:1) => 1-hexadec-9-enoyl-sn-glycerol 3-phosphate + acyl carrier protein | cytosol | 2.3.1.15 | WP_001021323.1 or (SAG0375_RS120315 and SAG0375_RS117150) | -
1-hexadec-7-enoyl-sn-glycerol 3-phosphate O-acyltransferase (n-C16:1) | 1-hexadec-9-enoyl-sn-glycerol 3-phosphate + cis-hexadec-9-enoyl-[acyl-carrier protein] (n-C16:1) => acyl carrier protein + 1,2-dihexadec-9-enoyl-sn-glycerol 3-phosphate | cytosol | 2.3.1.51 | SAG0375_RS114975 | -
CDP-diacylglycerol synthetase (n-C16:1) | CTP + H+ + 1,2-dihexadec-9-enoyl-sn-glycerol 3-phosphate => CDP-1,2-dihexadec-9-enoylglycerol + Diphosphate | cytosol | 2.7.7.41 | SAG0375_RS118980 or QOR44_RS09075 | -
Phosphatidylglycerol synthase (n-C16:1) | CDP-1,2-dihexadec-9-enoylglycerol + Glycerol 3-phosphate => CMP + H+ + Phosphatidylglycerophosphate (dihexadec-9-enoyl, n-C16:1) | cytosol | 2.7.8.5 | WP_000976003.1 or SAG0375_RS117975 | -
phosphatidylglycerol phosphate phosphatase (n-C16:1) | H2O + Phosphatidylglycerophosphate (dihexadec-9-enoyl, n-C16:1) => Phosphatidylglycerol (dihexadec-9-enoyl, n-C16:1) + phosphate | cytosol | 3.1.3.27 | SAG0375_RS119840 | -
glycerol-3-phosphate acyltransferase (C18:0) | Glycerol 3-phosphate + Octadecanoyl-ACP (n-C18:0ACP) => 1-octadecanoyl-sn-glycerol 3-phosphate + acyl carrier protein | cytosol | 2.3.1.15 | WP_001021323.1 or (SAG0375_RS120315 and SAG0375_RS117150) | -
stearoyl-1-acylglycerol-3-phosphate O-acyltransferase | 1-octadecanoyl-sn-glycerol 3-phosphate + Stearoyl-CoA (n-C18:0CoA) => CoA + 1,2-dioctadecanoyl-sn-glycerol 3-phosphate | cytosol | 2.3.1.51 | SAG0375_RS114975 | -
CDP-diacylglycerol synthetase (n-C18:0) | CTP + H+ + 1,2-dioctadecanoyl-sn-glycerol 3-phosphate => CDP-1,2-dioctadecanoylglycerol + Diphosphate | cytosol | 2.7.7.41 | QOR44_RS09075 or SAG0375_RS118980 | -
Phosphatidylglycerol synthase (n-C18:0) | CDP-1,2-dioctadecanoylglycerol + Glycerol 3-phosphate => CMP + H+ + Phosphatidylglycerophosphate (dioctadecanoyl, n-C18:0) | cytosol | 2.7.8.5 | WP_000976003.1 or SAG0375_RS117975 | -
phosphatidylglycerol phosphate phosphatase (n-C18:0) | H2O + Phosphatidylglycerophosphate (dioctadecanoyl, n-C18:0) => Phosphatidylglycerol (dioctadecanoyl, n-C18:0) + phosphate | cytosol | 3.1.3.27 | SAG0375_RS119840 | -
Phosphatidylserine syntase (n-C18:0) | CDP-1,2-dioctadecanoylglycerol + L-serine => CMP + H+ + phosphatidylserine (dioctadecanoyl, n-C18:0) | cytosol | 2.7.8.8 | - | -
Phosphatidylserine decarboxylase (n-C18:0) | H+ + phosphatidylserine (dioctadecanoyl, n-C18:0) => CO2 + phosphatidylethanolamine (dioctadecanoyl, n-C18:0) | cytosol | 4.1.1.65 | - | -
Phosphatidate phosphatase (n-C18:0) | H2O + 1,2-dioctadecanoyl-sn-glycerol 3-phosphate => 1,2-Diacyl-sn-glycerol (dioctadecanoyl, n-C18:0) + phosphate | cytosol | 3.1.3.4 | - | -
diacylglycerol kinase (n-C18:0) | 1,2-Diacyl-sn-glycerol (dioctadecanoyl, n-C18:0) + ATP => ADP + H+ + 1,2-dioctadecanoyl-sn-glycerol 3-phosphate | cytosol | 2.7.1.107 | SAG0375_RS116360 or WP_000744293.1 or WP_000833757.1 | -
1-octadecanoyl-sn-glycerol 3-phosphate O-acyltransferase (n-C18:0) | 1-octadecanoyl-sn-glycerol 3-phosphate + Octadecanoyl-ACP (n-C18:0ACP) => acyl carrier protein + 1,2-dioctadecanoyl-sn-glycerol 3-phosphate | cytosol | 2.3.1.51 | SAG0375_RS114975 | -
glycerol-3-phosphate acyltransferase (C18:1) | Glycerol 3-phosphate + cis-octadec-11-enoyl-[acyl-carrier protein] (n-C18:1) => 1-octadec-11-enoyl-sn-glycerol 3-phosphate + acyl carrier protein | cytosol | 2.3.1.15 | WP_001021323.1 or (SAG0375_RS120315 and SAG0375_RS117150) | -
1-octadec-7-enoyl-sn-glycerol 3-phosphate O-acyltransferase (n-C18:1) | 1-octadec-11-enoyl-sn-glycerol 3-phosphate + cis-octadec-11-enoyl-[acyl-carrier protein] (n-C18:1) => acyl carrier protein + 1,2-dioctadec-11-enoyl-sn-glycerol 3-phosphate | cytosol | 2.3.1.51 | SAG0375_RS114975 | -
CDP-diacylglycerol synthetase (n-C18:1) | CTP + H+ + 1,2-dioctadec-11-enoyl-sn-glycerol 3-phosphate => CDP-1,2-dioctadec-11-enoylglycerol + Diphosphate | cytosol | 2.7.7.41 | QOR44_RS09075 or SAG0375_RS118980 | -
Phosphatidylglycerol synthase (n-C18:1) | CDP-1,2-dioctadec-11-enoylglycerol + Glycerol 3-phosphate => CMP + H+ + Phosphatidylglycerophosphate (dioctadec-11-enoyl, n-C18:1) | cytosol | 2.7.8.5 | SAG0375_RS117975 or WP_000976003.1 | -
phosphatidylglycerol phosphate phosphatase (n-C18:1) | H2O + Phosphatidylglycerophosphate (dioctadec-11-enoyl, n-C18:1) => Phosphatidylglycerol (dioctadec-11-enoyl, n-C18:1) + phosphate | cytosol | 3.1.3.27 | SAG0375_RS119840 | -
anteisopentadecanoyl-glycerol-3-phosphate O-acyltransferase | fa4coa,Anteiso-C15:0 CoA Anteisopentadecanoyl-CoA + Glycerol 3-phosphate + H+ => 1-anteisopentadecanoyl-sn-glycerol 3-phosphate (12-methyl-tetradecanoyl, anteiso-C15) + CoA | cytosol | 2.3.1.15 | WP_001021323.1 or (SAG0375_RS117150 and SAG0375_RS120315) | -
anteisopentadecanoyl-1-acylglycerol-3-phosphate O-acyltransferase | 1-anteisopentadecanoyl-sn-glycerol 3-phosphate (12-methyl-tetradecanoyl, anteiso-C15) + fa4coa,Anteiso-C15:0 CoA Anteisopentadecanoyl-CoA => CoA + H+ + 1,2-dianteisopentadecanoyl-sn-glycerol 3-phosphate (12-methyl-tetradecanoyl, anteiso-C15) | cytosol | 2.3.1.51 | SAG0375_RS114975 | -
anteisopentadecanoyl-phosphatidate cytidylyltransferase | CTP + H+ + 1,2-dianteisopentadecanoyl-sn-glycerol 3-phosphate (12-methyl-tetradecanoyl, anteiso-C15) => CDP-1,2-dianteisopentadecanoylglycerol (12-methyl-tetradecanoyl, anteiso-C15) + Diphosphate | cytosol | 2.7.7.41 | QOR44_RS09075 or SAG0375_RS118980 | -
anteisopentadecanoyl-CDPdiacylglycerolsn-glycerol-3-phosphate 3-phosphatidyltransferase | CDP-1,2-dianteisopentadecanoylglycerol (12-methyl-tetradecanoyl, anteiso-C15) + Glycerol 3-phosphate => CMP + H+ + Phosphatidylglycerophosphate (12-methyl-tetradecanoyl, anteiso-C15) | cytosol | 2.7.8.5 | SAG0375_RS117975 or WP_000976003.1 | -
anteisopentadecanoyl-Phosphatidylglycerophosphate phosphohydrolase | H2O + Phosphatidylglycerophosphate (12-methyl-tetradecanoyl, anteiso-C15) => Phosphatidylglycerol (12-methyl-tetradecanoyl, anteiso-C15) + phosphate | cytosol | 3.1.3.27 | SAG0375_RS119840 | -
anteisoheptadecanoyl-glycerol-3-phosphate O-acyltransferase | fa12coa,Anteiso-C17:0 CoA Anteisoheptadecanoyl-CoA + Glycerol 3-phosphate => 1-anteisoheptadecanoyl-sn-glycerol 3-phosphate (14-methyl-hexadecanoyl, anteiso-C17) + CoA | cytosol | 2.3.1.15 | WP_001021323.1 or (SAG0375_RS117150 and SAG0375_RS120315) | -
anteisoheptadecanoyl-1-acylglycerol-3-phosphate O-acyltransferase | 1-anteisoheptadecanoyl-sn-glycerol 3-phosphate (14-methyl-hexadecanoyl, anteiso-C17) + fa12coa,Anteiso-C17:0 CoA Anteisoheptadecanoyl-CoA => CoA + 1,2-dianteisoheptadecanoyl-sn-glycerol 3-phosphate (14-methyl-hexadecanoyl, anteiso-C17) | cytosol | 2.3.1.51 | SAG0375_RS114975 | -
anteisoheptadecanoyl-phosphatidate cytidylyltransferase | CTP + H+ + 1,2-dianteisoheptadecanoyl-sn-glycerol 3-phosphate (14-methyl-hexadecanoyl, anteiso-C17) => CDP-1,2-dianteisoheptadecanoylglycerol (14-methyl-hexadecanoyl, anteiso-C17) + Diphosphate | cytosol | 2.7.7.41 | QOR44_RS09075 or SAG0375_RS118980 | -
anteisoheptadecanoyl-CDPdiacylglycerolsn-glycerol-3-phosphate 3-phosphatidyltransferase | CDP-1,2-dianteisoheptadecanoylglycerol (14-methyl-hexadecanoyl, anteiso-C17) + Glycerol 3-phosphate => CMP + H+ + Phosphatidylglycerophosphate (14-methyl-hexadecanoyl, anteiso-C17) | cytosol | 2.7.8.5 | SAG0375_RS117975 or WP_000976003.1 | -
anteisoheptadecanoyl-Phosphatidylglycerophosphate phosphohydrolase | H2O + Phosphatidylglycerophosphate (14-methyl-hexadecanoyl, anteiso-C17) => Phosphatidylglycerol (14-methyl-hexadecanoyl, anteiso-C17) + phosphate | cytosol | 3.1.3.27 | SAG0375_RS119840 | -
anteisoheptadecanoyl-CDPdiacylglycerol-serine O-phosphatidyltransferase | CDP-1,2-dianteisoheptadecanoylglycerol (14-methyl-hexadecanoyl, anteiso-C17) + L-serine => CMP + H+ + Phosphatidylserine (14-methyl-hexadecanoyl, anteiso-C17) | cytosol | 2.7.8.8 | - | -
anteisoheptadecanoyl-phosphatidylserine decarboxylase | H+ + Phosphatidylserine (14-methyl-hexadecanoyl, anteiso-C17) => CO2 + Phosphatidylethanolamine (14-methyl-hexadecanoyl, anteiso-C17) | cytosol | 4.1.1.65 | - | -
anteisoheptadecanoyl-phosphatidic acid phosphatase | H2O + 1,2-dianteisoheptadecanoyl-sn-glycerol 3-phosphate (14-methyl-hexadecanoyl, anteiso-C17) => 1,2-Dianteisoheptadecanoyl-sn-glycerol + phosphate | cytosol | 3.1.3.4 | - | -
anteisoheptadecanoyl-UDP-glucosyltransferase (monoglucosyl) | 1,2-Dianteisoheptadecanoyl-sn-glycerol + UDPglucose <=> H+ + Monoglucosyl-1,2 dianteisoheptadecanoylglycerol + UDP | cytosol | - | - | -
anteisoheptadecanoyl-UDP-glucosyltransferase (diglucosyl) | Monoglucosyl-1,2 dianteisoheptadecanoylglycerol + UDPglucose <=> Diglucosyl-1,2 dianteisoheptadecanoylglycerol + H+ + UDP | cytosol | - | - | -
anteisoheptadecanoyl-Diacylglycerol kinase | 1,2-Dianteisoheptadecanoyl-sn-glycerol + ATP => ADP + H+ + 1,2-dianteisoheptadecanoyl-sn-glycerol 3-phosphate (14-methyl-hexadecanoyl, anteiso-C17) | cytosol | 2.7.1.107 | SAG0375_RS116360 or WP_000833757.1 or WP_000744293.1 | -
isotetradecanoyl-glycerol-3-phosphate O-acyltransferase | Glycerol 3-phosphate + H+ + fa1coa,Iso-C14:0 CoA Isotetradecanoyl-CoA => 1-isotetradecanoyl-sn-glycerol 3-phosphate (12-methyl-tridecanoyl, iso-C14) + CoA | cytosol | 2.3.1.15 | WP_001021323.1 or (SAG0375_RS117150 and SAG0375_RS120315) | -
isotetradecanoyl-1-acylglycerol-3-phosphate O-acyltransferase | 1-isotetradecanoyl-sn-glycerol 3-phosphate (12-methyl-tridecanoyl, iso-C14) + fa1coa,Iso-C14:0 CoA Isotetradecanoyl-CoA => CoA + H+ + 1,2-diisotetradecanoyl-sn-glycerol 3-phosphate (12-methyl-tridecanoyl, iso-C14) | cytosol | 2.3.1.51 | SAG0375_RS114975 | -
isotetradecanoyl-phosphatidate cytidylyltransferase | CTP + H+ + 1,2-diisotetradecanoyl-sn-glycerol 3-phosphate (12-methyl-tridecanoyl, iso-C14) => CDP-1,2-diisotetradecanoylglycerol (12-methyl-tridecanoyl, iso-C14) + Diphosphate | cytosol | 2.7.7.41 | SAG0375_RS118980 or QOR44_RS09075 | -
isotetradecanoyl-CDPdiacylglycerolsn-glycerol-3-phosphate 3-phosphatidyltransferase | CDP-1,2-diisotetradecanoylglycerol (12-methyl-tridecanoyl, iso-C14) + Glycerol 3-phosphate => CMP + H+ + Phosphatidylglycerophosphate (12-methyltridecanoyl, iso-C14) | cytosol | 2.7.8.5 | SAG0375_RS117975 or WP_000976003.1 | -
isotetradecanoyl-Phosphatidylglycerophosphate phosphohydrolase | H2O + Phosphatidylglycerophosphate (12-methyltridecanoyl, iso-C14) => Phosphatidylglycerol (12-methyltridecanoyl, iso-C14) + phosphate | cytosol | 3.1.3.27 | SAG0375_RS119840 | -
isopentadecanoyl-glycerol-3-phosphate O-acyltransferase | Glycerol 3-phosphate + H+ + fa3coa,Iso-C15:0 CoA Isopentadecanoyl-CoA => 1-isopentadecanoyl-sn-glycerol 3-phosphate (13-methyl-tetradecanoyl, iso-C15) + CoA | cytosol | 2.3.1.15 | WP_001021323.1 or (SAG0375_RS120315 and SAG0375_RS117150) | -
isopentadecanoyl-1-acylglycerol-3-phosphate O-acyltransferase | 1-isopentadecanoyl-sn-glycerol 3-phosphate (13-methyl-tetradecanoyl, iso-C15) + fa3coa,Iso-C15:0 CoA Isopentadecanoyl-CoA => CoA + H+ + 1,2-diisopentadecanoyl-sn-glycerol 3-phosphate (13-methyl-tetradecanoyl, iso-C15) | cytosol | 2.3.1.51 | SAG0375_RS114975 | -
isopentadecanoyl-phosphatidate cytidylyltransferase | CTP + H+ + 1,2-diisopentadecanoyl-sn-glycerol 3-phosphate (13-methyl-tetradecanoyl, iso-C15) => CDP-1,2-diisopentadecanoylglycerol (13-methyl-tetradecanoyl, iso-C15) + Diphosphate | cytosol | 2.7.7.41 | SAG0375_RS118980 or QOR44_RS09075 | -
isopentadecanoyl-CDPdiacylglycerolsn-glycerol-3-phosphate 3-phosphatidyltransferase | CDP-1,2-diisopentadecanoylglycerol (13-methyl-tetradecanoyl, iso-C15) + Glycerol 3-phosphate => CMP + H+ + Phosphatidylglycerophosphate (13-methyltetradecanoyl, iso-C15) | cytosol | 2.7.8.5 | SAG0375_RS117975 or WP_000976003.1 | -
isopentadecanoyl-Phosphatidylglycerophosphate phosphohydrolase | H2O + Phosphatidylglycerophosphate (13-methyltetradecanoyl, iso-C15) => Phosphatidylglycerol (13-methyltetradecanoyl, iso-C15) + phosphate | cytosol | 3.1.3.27 | SAG0375_RS119840 | -
isohexadecanoyl-glycerol-3-phosphate O-acyltransferase | Glycerol 3-phosphate + H+ + fa6coa,Iso-C16:0 CoA Isohexadecanoyl-CoA => 1-isohexadecanoyl-sn-glycerol 3-phosphate (14-methyl-pentadecanoyl, iso-C16) + CoA | cytosol | 2.3.1.15 | WP_001021323.1 or (SAG0375_RS117150 and SAG0375_RS120315) | -
isohexadecanoyl-1-acylglycerol-3-phosphate O-acyltransferase | 1-isohexadecanoyl-sn-glycerol 3-phosphate (14-methyl-pentadecanoyl, iso-C16) + fa6coa,Iso-C16:0 CoA Isohexadecanoyl-CoA => CoA + H+ + 1,2-diisohexadecanoyl-sn-glycerol 3-phosphate (14-methyl-pentadecanoyl, iso-C16) | cytosol | 2.3.1.51 | SAG0375_RS114975 | -
isohexadecanoyl-phosphatidate cytidylyltransferase | CTP + H+ + 1,2-diisohexadecanoyl-sn-glycerol 3-phosphate (14-methyl-pentadecanoyl, iso-C16) => CDP-1,2-diisohexadecanoylglycerol (14-methyl-pentadecanoyl, iso-C16) + Diphosphate | cytosol | 2.7.7.41 | QOR44_RS09075 or SAG0375_RS118980 | -
isohexadecanoyl-CDPdiacylglycerolsn-glycerol-3-phosphate 3-phosphatidyltransferase | CDP-1,2-diisohexadecanoylglycerol (14-methyl-pentadecanoyl, iso-C16) + Glycerol 3-phosphate => CMP + H+ + Phosphatidylglycerophosphate (14-methylpentadecanoyl, iso-C16) | cytosol | 2.7.8.5 | WP_000976003.1 or SAG0375_RS117975 | -
isohexadecanoyl-Phosphatidylglycerophosphate phosphohydrolase | H2O + Phosphatidylglycerophosphate (14-methylpentadecanoyl, iso-C16) => Phosphatidylglycerol (14-methylpentadecanoyl, iso-C16) + phosphate | cytosol | 3.1.3.27 | SAG0375_RS119840 | -
isoheptadecanoyl-glycerol-3-phosphate O-acyltransferase | Glycerol 3-phosphate + fa11coa, Iso-C17:0 CoA Isoheptadecanoyl-CoA => 1-isoheptadecanoyl-sn-glycerol 3-phosphate (15-methyl-hexadecanoyl, iso-C17) + CoA | cytosol | 2.3.1.15 | WP_001021323.1 or (SAG0375_RS117150 and SAG0375_RS120315) | -
isoheptadecanoyl-1-acylglycerol-3-phosphate O-acyltransferase | 1-isoheptadecanoyl-sn-glycerol 3-phosphate (15-methyl-hexadecanoyl, iso-C17) + fa11coa, Iso-C17:0 CoA Isoheptadecanoyl-CoA => CoA + 1,2-diisoheptadecanoyl-sn-glycerol 3-phosphate (15-methyl-hexadecanoyl, iso-C17) | cytosol | 2.3.1.51 | SAG0375_RS114975 | -
isoheptadecanoyl-phosphatidate cytidylyltransferase | CTP + H+ + 1,2-diisoheptadecanoyl-sn-glycerol 3-phosphate (15-methyl-hexadecanoyl, iso-C17) => CDP-1,2-diisoheptadecanoylglycerol (15-methyl-hexadecanoyl, iso-C17) + Diphosphate | cytosol | 2.7.7.41 | QOR44_RS09075 or SAG0375_RS118980 | -
isoheptadecanoyl-CDPdiacylglycerolsn-glycerol-3-phosphate 3-phosphatidyltransferase | CDP-1,2-diisoheptadecanoylglycerol (15-methyl-hexadecanoyl, iso-C17) + Glycerol 3-phosphate => CMP + H+ + Phosphatidylglycerophosphate (15-methyl-hexadecanoyl, iso-C17) | cytosol | 2.7.8.5 | WP_000976003.1 or SAG0375_RS117975 | -
isoheptadecanoyl-Phosphatidylglycerophosphate phosphohydrolase | H2O + Phosphatidylglycerophosphate (15-methyl-hexadecanoyl, iso-C17) => Phosphatidylglycerol (15-methyl-hexadecanoyl, iso-C17) + phosphate | cytosol | 3.1.3.27 | SAG0375_RS119840 | -
isoheptadecanoyl-CDPdiacylglycerol-serine O-phosphatidyltransferase | CDP-1,2-diisoheptadecanoylglycerol (15-methyl-hexadecanoyl, iso-C17) + L-serine => CMP + H+ + Phosphatidylserine (15-methyl-hexadecanoyl, iso-C17) | cytosol | 2.7.8.8 | - | -
isoheptadecanoyl-phosphatidylserine decarboxylase | H+ + Phosphatidylserine (15-methyl-hexadecanoyl, iso-C17) => CO2 + Phosphatidylethanolamine (15-methyl-hexadecanoyl, iso-C17) | cytosol | 4.1.1.65 | - | -
isoheptadecanoyl-phosphatidic acid phosphatase | H2O + 1,2-diisoheptadecanoyl-sn-glycerol 3-phosphate (15-methyl-hexadecanoyl, iso-C17) => 1,2-Diisoheptadecanoyl-sn-glycerol + phosphate | cytosol | 3.1.3.4 | - | -
isoheptadecanoyl-Diacylglycerol kinase | 1,2-Diisoheptadecanoyl-sn-glycerol + ATP => ADP + H+ + 1,2-diisoheptadecanoyl-sn-glycerol 3-phosphate (15-methyl-hexadecanoyl, iso-C17) | cytosol | 2.7.1.107 | SAG0375_RS116360 or WP_000744293.1 or WP_000833757.1 | -
glycerol-3-phosphate cytidylyltransferase | CTP + Glycerol 3-phosphate + H+ => CDPglycerol + Diphosphate | cytosol | 2.7.7.39 | - | -
Glycerol-3-Phosphate Dehydrogenase (NAD) | Glycerol 3-phosphate + NAD+ <=> Dihydroxyacetone phosphate + H+ + NADH | cytosol | 1.1.1.94 | SAG0375_RS114535 or SAG0375_RS114535 | -
glycerol-3-phosphate dehydrogenase (NADP) | Glycerol 3-phosphate + NADP+ => Dihydroxyacetone phosphate + H+ + NADPH | cytosol | 1.1.1.94 | SAG0375_RS114535 or SAG0375_RS114535 | -
glycerol 3 phosphate oxidase | Glycerol 3-phosphate + O2 => Dihydroxyacetone phosphate + Hydrogen peroxide | cytosol | 1.1.3.21 | SAG0375_RS118565 or glpO | -
apolipoprotein N acyl transferase | Acetyl-CoA + H2O + 2,3,4,5-Tetrahydrodipicolinate <=> N Acetyl L 2 amino 6 oxopimelate + CoA | cytosol | 2.3.1.- | 1154966.3.989.peg | -
Choline dehydrogenase (NADP) | Choline + NADP+ <=> betaine aldehyde + H+ + NADPH | cytosol | - | QOR44_RS07990 or SAG0375_RS117310 or SAG0375_RS117305 or SAG0375_RS120895 | -
Choline Kinase | ATP + Choline => ADP + choline phosphate(1-) + H+ | cytosol | 2.7.1.32 | SAG0375_RS113120 or WP_000659719.1 | -
CTP:D-fructose-6-phosphate 1-phosphotransferase | CTP + D-Fructose 6-phosphate <=> CDP + D-Fructose 1,6-bisphosphate + H+ | cytosol | - | SAG0375_RS119160 | -
diacylglycerol kinase (n-C12:0) | 1,2-Diacyl-sn-glycerol (didodecanoyl, n-C12:0) + ATP => ADP + H+ + 1,2-didodecanoyl-sn-glycerol 3-phosphate | cytosol | 2.7.1.107 | WP_000744293.1 or WP_000833757.1 or SAG0375_RS116360 | -
diacylglycerol kinase (n-C14:0) | 1,2-Diacyl-sn-glycerol (ditetradecanoyl, n-C14:0) + ATP => ADP + H+ + 1,2-ditetradecanoyl-sn-glycerol 3-phosphate | cytosol | 2.7.1.107 | SAG0375_RS116360 or WP_000744293.1 or WP_000833757.1 | -
diacylglycerol kinase (n-C14:1) | 1,2-Diacyl-sn-glycerol (ditetradec-7-enoyl, n-C14:1) + ATP => ADP + H+ + 1,2-ditetradec-7-enoyl-sn-glycerol 3-phosphate | cytosol | 2.7.1.107 | SAG0375_RS116360 or WP_000744293.1 or WP_000833757.1 | -
diacylglycerol kinase (n-C16:0) | 1,2-Diacyl-sn-glycerol (dihexadecanoyl, n-C16:0) + ATP => ADP + H+ + 1,2-dihexadecanoyl-sn-glycerol 3-phosphate | cytosol | 2.7.1.107 | SAG0375_RS116360 or WP_000833757.1 or WP_000744293.1 | -
diacylglycerol kinase (n-C16:1) | 1,2-Diacyl-sn-glycerol (dihexadec-9-enoyl, n-C16:1) + ATP => ADP + H+ + 1,2-dihexadec-9-enoyl-sn-glycerol 3-phosphate | cytosol | 2.7.1.107 | SAG0375_RS116360 or WP_000833757.1 or WP_000744293.1 | -
diacylglycerol kinase (n-C18:1) | 1,2-Diacyl-sn-glycerol (dioctadec-11-enoyl, n-C18:1) + ATP => ADP + H+ + 1,2-dioctadec-11-enoyl-sn-glycerol 3-phosphate | cytosol | 2.7.1.107 | SAG0375_RS116360 or WP_000833757.1 or WP_000744293.1 | -
Ethanolamine-Phosphate Cytidylyltransferase | (2-Aminoethyl)phosphonate + CTP + H+ => CMP-2-aminoethylphosphonate + Diphosphate | cytosol | 2.7.7.14 | SAG0375_RS113925 | -
anteisopentadecanoyl-Diacylglycerol kinase | 1,2-Dianteisopentadecanoyl-sn-glycerol + ATP => ADP + H+ + 1,2-dianteisopentadecanoyl-sn-glycerol 3-phosphate (12-methyl-tetradecanoyl, anteiso-C15) | cytosol | 2.7.1.107 | SAG0375_RS116360 or WP_000833757.1 or WP_000744293.1 | -
isohexadecanoyl-Diacylglycerol kinase | 1,2-Diisohexadecanoyl-sn-glycerol + ATP => ADP + H+ + 1,2-diisohexadecanoyl-sn-glycerol 3-phosphate (14-methyl-pentadecanoyl, iso-C16) | cytosol | 2.7.1.107 | WP_000833757.1 or WP_000744293.1 or SAG0375_RS116360 | -
isopentadecanoyl-Diacylglycerol kinase | 1,2-Diisopentadecanoyl-sn-glycerol + ATP => ADP + H+ + 1,2-diisopentadecanoyl-sn-glycerol 3-phosphate (13-methyl-tetradecanoyl, iso-C15) | cytosol | 2.7.1.107 | SAG0375_RS116360 or WP_000833757.1 or WP_000744293.1 | -
isotetradecanoyl-Diacylglycerol kinase | 1,2-Diisotetradecanoyl-sn-glycerol + ATP => ADP + H+ + 1,2-diisotetradecanoyl-sn-glycerol 3-phosphate (12-methyl-tridecanoyl, iso-C14) | cytosol | 2.7.1.107 | WP_000744293.1 or WP_000833757.1 or SAG0375_RS116360 | -
Lysolecithin 2,3-acylmutase | 2-Acyl-Sn-Glycero-3-Phosphocholine <=> lysophosphatidylcholine | cytosol | - | SAG0375_RS112360 or glmM | -
CTP:N-methylethanolamine-phosphate cytidylyltransferase | N-methylethanolaminium phosphate(1-) + CTP + H+ <=> CDP-N-methylethanolamine + Diphosphate | cytosol | - | WP_001865311.1 or SAG0375_RS115770 | -
Phosphoethanolamine Cytidyltransferase | CTP + O-phosphonatoethanaminium(1-) + H+ => CDP-ethanolamine(1-) + Diphosphate | cytosol | 2.7.7.14 | SAG0375_RS113925 | -
Alkyl Acylglycerol Phosphoethanolamine Transferase | 1-alkyl 2-acylglycerol + CDP-ethanolamine(1-) + H+ => 1-alkyl 2-acylglycerol 3-phosphoethanolamine + CMP + H2O | cytosol | - | SAG0375_RS118495 or mraY | -

Genes: SAG0375_RS118210, WP_001045399.1, SAG0375_RS114975, SAG0375_RS118495, mraY, 1154966.3.989.peg, QOR44_RS07990, SAG0375_RS117310, SAG0375_RS117305, SAG0375_RS120895, SAG0375_RS113120, WP_000659719.1, SAG0375_RS121540, SAG0375_RS119160, WP_000744293.1, WP_000833757.1, SAG0375_RS116360, SAG0375_RS118980, QOR44_RS09075, SAG0375_RS113925, WP_001021323.1, SAG0375_RS117150, SAG0375_RS120315, SAG0375_RS114535, SAG0375_RS118565, glpO, QOR44_RS01865, SAG0375_RS118285, SAG0375_RS119415, QOR44_RS09470, SAG0375_RS118570, glpK, SAG0375_RS112360, glmM, WP_001865311.1, SAG0375_RS115770, SAG0375_RS119840, SAG0375_RS117975, WP_000976003.1

Subsystem: Glycerophospholipid metabolism